Leptolyngbya_sp.O-77 (paromita98/RECONSTRUCTION-OF-GENOME-SCALE-METABOLIC-MODEL): TCA cycle VII (acetate-producers)
Organism: an organism or community that the file does not name
26 reactions and 6 genes.

reaction | equation | compartment | EC | gene rule | PMID
(S)-Malate:oxygen oxidoreductase | O2 + L-Malate => Oxaloacetate + H2O2 | cytosol | 1.1.5.4, 1.1.3.3 | - | -
acetyl-CoA:oxaloacetate C-acetyltransferase (thioester-hydrolysing) | H2O + Acetyl-CoA + Oxaloacetate => H+ + CoA + Citrate | cytosol | 2.3.3.3, 2.3.3.16, 2.3.3.1, 4.1.3.7 | NZ_AP017367_1_415757_414648 | -
citrate hydroxymutase | Citrate <=> Isocitrate | cytosol | 4.2.1.3, 4.2.1.4 | NZ_AP017367_1_398996_396423 | -
Isocitrate:NADP+ oxidoreductase (decarboxylating) | NADP + Isocitrate => CO2 + 2-Oxoglutarate + NADPH | cytosol | 1.1.1.42 | NZ_AP017367_1_4127478_4126063 | -
Isocitrate:NADP+ oxidoreductase (decarboxylating) | NADP + Isocitrate <=> H+ + NADPH + Oxalosuccinate | cytosol | 1.1.1.42 | NZ_AP017367_1_4127478_4126063 | -
oxalosuccinate carboxy-lyase (2-oxoglutarate-forming) | H+ + Oxalosuccinate => CO2 + 2-Oxoglutarate | cytosol | 1.1.1.42 | NZ_AP017367_1_4127478_4126063 | -
Isocitrate:NADP+ oxidoreductase | NADP + D-threo-Isocitric acid <=> H+ + NADPH + Oxalosuccinate | cytosol | 1.1.1.42 | NZ_AP017367_1_4127478_4126063 | -
Isocitrate:NADP+ oxidoreductase | NADP + D-erythro-Isocitric acid <=> H+ + NADPH + Oxalosuccinate | cytosol | 1.1.1.42 | NZ_AP017367_1_4127478_4126063 | -
isocitrate hydro-lyase (cis-aconitate-forming) | Isocitrate <=> H2O + cis-Aconitate | cytosol | 4.2.1.3, 4.2.1.4 | NZ_AP017367_1_398996_396423 | -
citrate hydro-lyase (cis-aconitate-forming) | Citrate <=> H2O + cis-Aconitate | cytosol | 4.2.1.3, 4.2.1.4 | NZ_AP017367_1_398996_396423 | -
isocitrate hydro-lyase (cis-aconitate-forming) | D-threo-Isocitric acid <=> H2O + cis-Aconitate | cytosol | 4.2.1.3, 4.2.1.4 | NZ_AP017367_1_398996_396423 | -
isocitrate hydro-lyase (cis-aconitate-forming) | D-erythro-Isocitric acid <=> H2O + cis-Aconitate | cytosol | 4.2.1.3, 4.2.1.4 | NZ_AP017367_1_398996_396423 | -
citrate hydroxymutase | Citrate <=> D-threo-Isocitric acid | cytosol | 4.2.1.3, 4.2.1.4 | NZ_AP017367_1_398996_396423 | -
Isocitrate:NADP+ oxidoreductase (decarboxylating) | NADP + D-threo-Isocitric acid => CO2 + 2-Oxoglutarate + NADPH | cytosol | 1.1.1.42 | NZ_AP017367_1_4127478_4126063 | -
citrate hydroxymutase | Citrate <=> D-erythro-Isocitric acid | cytosol | 4.2.1.3, 4.2.1.4 | NZ_AP017367_1_398996_396423 | -
Isocitrate:NADP+ oxidoreductase (decarboxylating) | NADP + D-erythro-Isocitric acid => CO2 + 2-Oxoglutarate + NADPH | cytosol | 1.1.1.42 | NZ_AP017367_1_4127478_4126063 | -
(S)-malate hydro-lyase (fumarate-forming) | L-Malate <=> H2O + Fumarate | cytosol | 4.2.1.2 | NZ_AP017367_1_2391828_2390440 | -
fumarate reductase | Fumarate + Menaquinol 8 => Succinate + Menaquinone 8 | cytosol | 1.3.5.1 | NZ_AP017367_1_1812953_1811457 | -
fumarate reductase complex (i.e. FRD, involved in anaerobic respiration, repressed in aerobic respiration) | Succinate + Ubiquinone-8 => Fumarate + Ubiquinol-8 | cytosol | 1.3.5.1 | NZ_AP017367_1_2051382_2053028 | -
fumarate reductase | Fumarate + 2-Demethylmenaquinol 8 => Succinate + 2-Demethylmenaquinone 8 | cytosol | 1.3.5.1 | NZ_AP017367_1_1812953_1811457 | -
Succinic dehydrogenase | Succinate + Ubiquinone-6 => Fumarate + Ubiquinol-6 | cytosol | 1.3.5.1 | NZ_AP017367_1_2051382_2053028 | -
succinate dehydrogenase (menaquinol 7:0 proton) | Fumarate [cytosol] + mql7 [extracellular space] <=> Succinate [cytosol] + Menaquinone 7 [extracellular space] | several | 1.3.5.1 | NZ_AP017367_1_1812953_1811457 | -
succinate dehydrogenase (methylmenaquinol 7: 0proton) | Fumarate [cytosol] + methymenaquinol 7 [extracellular space] => Succinate [cytosol] + methylmenaquinone 7 [extracellular space] | several | 1.3.5.1 | NZ_AP017367_1_1812953_1811457 | -
Malate dehydrogenase (menaquinone 8 as acceptor) | L-Malate + Menaquinone 8 => Oxaloacetate + Menaquinol 8 | cytosol | 1.1.5.4, 1.1.3.3 | - | -
FAD-dependent malate dehydrogenase | L-Malate + Ubiquinone-8 => Oxaloacetate + Ubiquinol-8 | cytosol | 1.1.5.4, 1.1.3.3 | - | -
MDH4 | L-Malate + Menaquinone6 => Oxaloacetate + Menaquinol6 | cytosol | 1.1.5.4, 1.1.3.3 | - | -